One subsystem of glcAnaerobicNo3 (SBRG/MetPath), a genome-scale metabolic model of Escherichia coli str. K-12 substr. MG1655: 15 reactions and 15 genes.

1. Homoserine O-succinyltransferase, EC 2.3.1.46
   L-Homoserine + Succinyl-CoA → Coenzyme A + O-Succinyl-L-homoserine  (cytosol)
   Genes: metA [b4013]

2. O-succinylhomoserine lyase (L-cysteine), EC 2.5.1.48
   L-Cysteine + O-Succinyl-L-homoserine → L-Cystathionine + H+ + Succinate  (cytosol)
   Genes: metB [b3939]

3. Cystathionine b-lyase, EC 4.4.1.8
   L-Cystathionine + H2O → L-Homocysteine + Ammonium + Pyruvate  (cytosol)
   Genes: malY [b1622] or metC [b3008]

4. Homocysteine S-methyltransferase, EC 2.1.1, 2.1.1.10
   S-Adenosyl-L-methionine + L-Homocysteine → S-Adenosyl-L-homocysteine + H+ + L-Methionine  (cytosol)
   Genes: mmuM [b0261]

5. S-adenosylhomocysteine nucleosidase, EC 3.2.2.9
   S-Adenosyl-L-homocysteine + H2O → Adenine + S-Ribosyl-L-homocysteine  (cytosol)
   Genes: mtn [b0159]

6. S-ribosylhomocysteine cleavage enzyme, EC 4.4.1.21
   S-Ribosyl-L-homocysteine → 4,5-dihydroxy-2,3-pentanedione + L-Homocysteine  (cytosol)
   Genes: luxS [b2687]

7. 4,5-dihydroxy-2,3-pentanedione cyclization (spontaneous)
   4,5-dihydroxy-2,3-pentanedione → (2R,4S)-2-methyl-2,4-dihydroxydihydrofuran-3-one  (cytosol)
   Genes: none (spontaneous)

8. (2R,4S)-2-methyl-2,3,3,4-tetrahydroxytetrahydrofuran synthesis (spontaneous)
   H2O + (2R,4S)-2-methyl-2,4-dihydroxydihydrofuran-3-one → (2R,4S)-2-methyl-2,3,3,4-tetrahydroxytetrahydrofuran  (cytosol)
   Genes: none (spontaneous)

9. Homocysteine Methyltransferase, EC 2.1.1.10
   L-Homocysteine + S-Methyl-L-methionine → H+ + 2 L-Methionine  (cytosol)
   Genes: mmuM [b0261]

10. Methionine adenosyltransferase, EC 2.5.1.6
   ATP + H2O + L-Methionine → S-Adenosyl-L-methionine + Phosphate + Diphosphate  (cytosol)
   Genes: metK [b2942]

11. Methionine oxidation (spontaneous)
   Hydrogen peroxide + L-Methionine → H2O + L-Methionine Sulfoxide  (cytosol)
   Genes: none (spontaneous)

12. L-methionine-S-oxide reductase, EC 1.8.4.13, 1.8.4.14
   L-Methionine Sulfoxide + Reduced thioredoxin → H2O + L-Methionine + Oxidized thioredoxin  (cytosol)
   Genes: (msrA [b4219] and trxC [b2582]) or (msrA [b4219] and trxA [b3781]) or (bisC [b3551] and trxC [b2582]) or (bisC [b3551] and trxA [b3781])

13. Methionine oxidation 2 (spontaneous)
   Hydrogen peroxide + L-Methionine → H2O + L-methionine-R-sulfoxide  (cytosol)
   Genes: none (spontaneous)

14. L-methionine-R-sulfoxide reductase, EC 1.8.4.14
   L-methionine-R-sulfoxide + Reduced thioredoxin → H2O + L-Methionine + Oxidized thioredoxin  (cytosol)
   Genes: (msrB [b1778] and trxC [b2582]) or (msrB [b1778] and trxA [b3781])

15. Methionine synthase, EC 2.1.1.13
   5-Methyltetrahydrofolate + L-Homocysteine → H+ + L-Methionine + 5,6,7,8-Tetrahydrofolate  (cytosol)
   Genes: metH [b4019] or metE [b3829]

Subsystem: Methionine Metabolism